Path2Models BMID000000140646: Steroid degradation
Organism: Erwinia amylovora (strain ATCC 49946 / CCPPB 0273 / Ea273 / 27-3)
6 reactions.
The model assigns no subsystems; reactions are grouped by the KEGG pathway of their KEGG reaction, so a group may be only a fragment of its pathway. Arrows are two-way because the pipeline did not curate directions.

1. 4,5:9,10-diseco-3-hydroxy-5,9,17-trioxoandrosta-1(10),2-diene-4-oate hydrolase ( (2Z,4Z)-2-hydroxyhexa-2,4-dienoate-forming) (MNXR61251_i), EC 3.7.1.17
   H2O + 3-Hydroxy-5,9,17-trioxo-4,5:9,10-disecoandrosta-1(10),2-dien-4-oate <-> H(+) + 2-Hydroxy-cis-hex-2,4-dienoate + 9,17-dioxo-1,2,3,4,10,19-hexanorandrostan-5-oate  (intracellular)

2. 3,4-Dihydroxy-9,10-secoandrosta-1,3,5(10)-triene-9,17-dione:oxygen 4,5-oxidoreductase (decyclizing) (MNXR56775_i), EC 1.13.11.25
   H(+) + 3-Hydroxy-5,9,17-trioxo-4,5:9,10-disecoandrosta-1(10),2-dien-4-oate <-> 3,4-dihydroxy-9,10-secoandrosta-1,3,5(10)-triene-9,17-dione + dioxygen  (intracellular)

3. 3-hydroxy-9,10-secoandrosta-1,3,5(10)-triene-9,17-dione,FMNH2:oxygen oxidoreductase (MNXR61233_i), EC 1.14.14.12
   H(+) + H2O + 3,4-dihydroxy-9,10-secoandrosta-1,3,5(10)-triene-9,17-dione + flavin mononucleotide <-> FMNH2 + dioxygen + 3-hydroxy-9,10-secoandrosta-1,3,5(10)-triene-9,17-dione  (intracellular)

4. R09885 (MNXR19078_i)
   3-hydroxy-9,10-secoandrosta-1,3,5(10)-triene-9,17-dione <-> 9alpha-hydroxyandrosta-1,4-diene-3,17-dione  (intracellular)

5. androsta-1,4-diene-3,17-dione,NADH:oxygen oxidoreductase (9alpha-hydroxylating) (MNXR19062_i), EC 1.14.13.142
   H2O + 9alpha-hydroxyandrosta-1,4-diene-3,17-dione + NAD(+) <-> H(+) + NADH(2-) + androsta-1,4-diene-3,17-dione + dioxygen  (intracellular)

6. androstenedione:acceptor Delta1-oxidoreductase (MNXR58216_i), EC 1.3.99.4
   androstenedione + an oxidized electron acceptor <-> AH2 + androsta-1,4-diene-3,17-dione  (intracellular)